Pyruvate Metabolism in an organism that the file does not name
Subsystem of test_dfba_model (Halo-GEM), a genome-scale metabolic model of an organism that the file does not name. It holds 15 reactions and 7 genes.

- Oxaloacetate + H+ + 6.56134e-05 prot_TD01GL001439 => CO2 + Pyruvate in the cytosol. Oxaloacetate decarboxylase (No1) (EC 1.1.1.38, 1.1.1.40, 4.1.1.-, 4.1.1.3), encoded by TD01GL001439.
- NADH + H+ + Pyruvate + 0.000108232 prot_TD01GL003672 => D-Lactate + NAD+ in the cytosol. D-lactate dehydrogenase (reversible) (No1) (EC 1.1.1.28), encoded by TD01GL003672.
- D-Lactate + NAD+ + 3.78164e-08 prot_TD01GL003672 => NADH + H+ + Pyruvate in the cytosol. D-lactate dehydrogenase (No1) (EC 1.1.1.28), encoded by TD01GL003672.
- Acetaldehyde + CoA + NAD+ + 1.38306e-07 prot_TD01GL000435 => Acetyl-CoA + NADH + H+ in the cytosol. Acetaldehyde dehydrogenase (acetylating) (No1) (EC 1.2.1.10), encoded by TD01GL000435.
- Acetyl-CoA + NADH + H+ + 8.07214e-05 prot_TD01GL000435 => Acetaldehyde + CoA + NAD+ in the cytosol. Acetaldehyde dehydrogenase (acetylating) (reversible) (No1) (EC 1.2.1.10), encoded by TD01GL000435.
- Acetaldehyde + NADH + H+ + 2.7059e-08 prot_TD01GL002994 => Ethanol + NAD+ in the cytosol. Alcohol dehydrogenase (ethanol) (reversible) (No1) (EC 1.1.1.1, 1.1.1.71), encoded by TD01GL002994.
- Ethanol + NAD+ + 1.08733e-07 prot_TD01GL002994 => Acetaldehyde + NADH + H+ in the cytosol. Alcohol dehydrogenase (ethanol) (No1) (EC 1.1.1.1, 1.1.1.71), encoded by TD01GL002994.
- Acetyl-CoA + Phosphate + 2.17705e-07 prot_TD01GL000936 => Acetyl phosphate + CoA in the cytosol. Phosphotransacetylase (No1) (EC 2.3.1.8), encoded by TD01GL000936.
- Acetyl phosphate + CoA + 1.14822e-06 prot_TD01GL000936 => Acetyl-CoA + Phosphate in the cytosol. Phosphotransacetylase (reversible) (No1) (EC 2.3.1.8), encoded by TD01GL000936.
- Acetyl phosphate + ADP => pmet_ACETATEKIN-RXN_REV in the cytosol. Acetate kinase (reversible) (arm), no gene assigned.
- pmet_ACETATEKIN-RXN_REV + 3.20564e-06 prot_TD01GL000937 => Acetate + ATP in the cytosol. Acetate kinase (reversible) (No1) (EC 2.7.2.1, 2.7.2.15), encoded by TD01GL000937.
- Acetate + ATP => pmet_ACETATEKIN-RXN in the cytosol. Acetate kinase (arm), no gene assigned.
- pmet_ACETATEKIN-RXN + 3.57061e-08 prot_TD01GL000937 => Acetyl phosphate + ADP in the cytosol. Acetate kinase (No1) (EC 2.7.2.1, 2.7.2.15), encoded by TD01GL000937.
- pmet_ACETATEKIN-RXN + 0.000135357 prot_TD01GL002065 => Acetyl phosphate + ADP in the cytosol. Acetate kinase (No2) (EC 2.7.2.1, 2.7.2.15), encoded by TD01GL002065.
- pmet_ACETATEKIN-RXN_REV + 3.75529e-05 prot_TD01GL002065 => Acetate + ATP in the cytosol. Acetate kinase (reversible) (No2) (EC 2.7.2.1, 2.7.2.15), encoded by TD01GL002065.

Genes: TD01GL000435, TD01GL001439, TD01GL002994, TD01GL000936, TD01GL000937, TD01GL002065, TD01GL003672